Biosynthesis of nucleotide sugars - Providencia stuartii BE2467
KEGG pathway psta01250
Organism: Providencia stuartii BE2467 (Prokaryotes > Bacteria > Enterobacteria > Providencia)
Genes are placed on KEGG's reference pathway by orthology. The organism may not use every step.
Only part of this genome's gene assignments is listed here.
Class: Pathway map

UDP-MurNAc biosynthesis, Fru-6P => UDP-MurNAc (module M00995, complete in this genome)
(1) D-Fructose 6-phosphate => D-Glucosamine 6-phosphate. L-Glutamine + D-Fructose 6-phosphate <=> L-Glutamate + D-Glucosamine 6-phosphate (R00768, EC 2.6.1.16). Catalysed by glutamine---fructose-6-phosphate transaminase (isomerizing): BGK56_13305.
(2) D-Glucosamine 6-phosphate => alpha-D-Glucosamine 1-phosphate. alpha-D-Glucosamine 1-phosphate <=> D-Glucosamine 6-phosphate (R02060, EC 5.4.2.10). Catalysed by phosphoglucosamine mutase: BGK56_15100, BGK56_20710.
(3) alpha-D-Glucosamine 1-phosphate => N-Acetyl-alpha-D-glucosamine 1-phosphate. Acetyl-CoA + alpha-D-Glucosamine 1-phosphate <=> CoA + N-Acetyl-alpha-D-glucosamine 1-phosphate (R05332, EC 2.3.1.157). Catalysed by bifunctional UDP-N-acetylglucosamine pyrophosphorylase / glucosamine-1-phosphate N-acetyltransferase: BGK56_13300.
(4) N-Acetyl-alpha-D-glucosamine 1-phosphate => UDP-N-acetyl-alpha-D-glucosamine. UTP + N-Acetyl-alpha-D-glucosamine 1-phosphate <=> Diphosphate + UDP-N-acetyl-alpha-D-glucosamine (R00416, EC 2.7.7.23). Catalysed by bifunctional UDP-N-acetylglucosamine pyrophosphorylase / glucosamine-1-phosphate N-acetyltransferase: BGK56_13300.
(5) UDP-N-acetyl-alpha-D-glucosamine => UDP-N-acetyl-3-(1-carboxyvinyl)-D-glucosamine. Phosphoenolpyruvate + UDP-N-acetyl-alpha-D-glucosamine <=> UDP-N-acetyl-3-(1-carboxyvinyl)-D-glucosamine + Orthophosphate (R00660, EC 2.5.1.7). Catalysed by UDP-N-acetylglucosamine 1-carboxyvinyltransferase: BGK56_16465.
(6) UDP-N-acetyl-3-(1-carboxyvinyl)-D-glucosamine => UDP-N-acetylmuramate. UDP-N-acetylmuramate + NAD+ <=> UDP-N-acetyl-3-(1-carboxyvinyl)-D-glucosamine + NADH + H+ (R03191, EC 1.3.1.98). Catalysed by UDP-N-acetylmuramate dehydrogenase: BGK56_14205. Alternatively: UDP-N-acetylmuramate + NADP+ <=> UDP-N-acetyl-3-(1-carboxyvinyl)-D-glucosamine + NADPH + H+ (R03192, EC 1.3.1.98). Catalysed by UDP-N-acetylmuramate dehydrogenase: BGK56_14205.

ADP-LDmanHep biosynthesis, sedoheptulose-7P => ADP-LDmanHep (module M00064, complete in this genome)
(1) Sedoheptulose 7-phosphate <=> D-glycero-beta-D-manno-Heptose 7-phosphate (R05645, EC 5.3.1.28). Catalysed by D-sedoheptulose 7-phosphate isomerase: BGK56_08830.
(2) D-glycero-beta-D-manno-Heptose 7-phosphate => D-glycero-beta-D-manno-Heptose 1,7-bisphosphate. ATP + D-glycero-beta-D-manno-Heptose 7-phosphate <=> ADP + D-glycero-beta-D-manno-Heptose 1,7-bisphosphate (R05646, EC 2.7.1.167). Catalysed by D-beta-D-heptose 7-phosphate kinase / D-beta-D-heptose 1-phosphate adenosyltransferase: BGK56_16995.
(3) D-glycero-beta-D-manno-Heptose 1,7-bisphosphate => D-glycero-beta-D-manno-Heptose 1-phosphate. D-glycero-beta-D-manno-Heptose 1,7-bisphosphate + H2O <=> D-glycero-beta-D-manno-Heptose 1-phosphate + Orthophosphate (R05647, EC 3.1.3.82). Catalysed by D-glycero-D-manno-heptose 1,7-bisphosphate phosphatase: BGK56_17985.
(4) D-glycero-beta-D-manno-Heptose 1-phosphate => ADP-D-glycero-beta-D-manno-heptose. ATP + D-glycero-beta-D-manno-Heptose 1-phosphate <=> Diphosphate + ADP-D-glycero-beta-D-manno-heptose (R05644, EC 2.7.7.70). Catalysed by D-beta-D-heptose 7-phosphate kinase / D-beta-D-heptose 1-phosphate adenosyltransferase: BGK56_16995.
(5) ADP-D-glycero-beta-D-manno-heptose <=> ADP-L-glycero-beta-D-manno-heptose (R05176, EC 5.1.3.20). Catalysed by ADP-L-glycero-D-manno-heptose 6-epimerase: BGK56_13770.

CMP-KDO biosynthesis, ribulose-5P => CMP-KDO (module M00063, complete in this genome)
(1) D-Ribulose 5-phosphate => D-Arabinose 5-phosphate. D-Arabinose 5-phosphate <=> D-Ribulose 5-phosphate (R01530, EC 5.3.1.13). Catalysed by arabinose-5-phosphate isomerase: BGK56_16430.
(2) D-Arabinose 5-phosphate => 3-Deoxy-D-manno-octulosonate 8-phosphate. 3-Deoxy-D-manno-octulosonate 8-phosphate + Orthophosphate <=> Phosphoenolpyruvate + D-Arabinose 5-phosphate + H2O (R03254, EC 2.5.1.55). Catalysed by 2-dehydro-3-deoxyphosphooctonate aldolase (KDO 8-P synthase): BGK56_02080.
(3) 3-Deoxy-D-manno-octulosonate 8-phosphate => 3-Deoxy-D-manno-octulosonate. 3-Deoxy-D-manno-octulosonate 8-phosphate + H2O <=> 3-Deoxy-D-manno-octulosonate + Orthophosphate (R03350, EC 3.1.3.45). Catalysed by 3-deoxy-D-manno-octulosonate 8-phosphate phosphatase (KDO 8-P phosphatase): BGK56_16425.
(4) 3-Deoxy-D-manno-octulosonate => CMP-3-deoxy-D-manno-octulosonate. CTP + 3-Deoxy-D-manno-octulosonate <=> Diphosphate + CMP-3-deoxy-D-manno-octulosonate (R03351, EC 2.7.7.38). Catalysed by 3-deoxy-manno-octulosonate cytidylyltransferase (CMP-KDO synthetase): BGK56_19500.

Und-P-alpha-L-Ara4N biosynthesis, UDP-Glc => UDP-L-Ara4FN => Und-P-alpha-L-Ara4N (module M00761, complete in this genome)
(1) UDP-glucose => UDP-glucuronate. UDP-glucose + H2O + 2 NAD+ <=> UDP-glucuronate + 2 NADH + 2 H+ (R00286, EC 1.1.1.22). Catalysed by UDPglucose 6-dehydrogenase: BGK56_13610, BGK56_13850.
(2) UDP-glucuronate => UDP-L-Ara4O. UDP-glucuronate + NAD+ <=> UDP-L-Ara4O + CO2 + NADH + H+ (R07658, EC 1.1.1.305). Catalysed by UDP-4-amino-4-deoxy-L-arabinose formyltransferase / UDP-glucuronic acid dehydrogenase (UDP-4-keto-hexauronic acid decarboxylating): BGK56_01430.
(3) UDP-L-Ara4O => UDP-L-Ara4N. UDP-L-Ara4O + L-Glutamate <=> UDP-L-Ara4N + 2-Oxoglutarate (R07659, EC 2.6.1.87). Catalysed by UDP-4-amino-4-deoxy-L-arabinose-oxoglutarate aminotransferase: BGK56_01420.
(4) UDP-L-Ara4N => UDP-L-Ara4FN. 10-Formyltetrahydrofolate + UDP-L-Ara4N <=> Tetrahydrofolate + UDP-L-Ara4FN (R07660, EC 2.1.2.13). Catalysed by UDP-4-amino-4-deoxy-L-arabinose formyltransferase / UDP-glucuronic acid dehydrogenase (UDP-4-keto-hexauronic acid decarboxylating): BGK56_01430.
(5) UDP-L-Ara4FN => Undecaprenyl phosphate alpha-L-Ara4FN. UDP-L-Ara4FN + di-trans,poly-cis-Undecaprenyl phosphate <=> Undecaprenyl phosphate alpha-L-Ara4FN + UDP (R07661, EC 2.4.2.53). Catalysed by undecaprenyl-phosphate 4-deoxy-4-formamido-L-arabinose transferase: BGK56_01425.
(6) Undecaprenyl phosphate alpha-L-Ara4FN => Undecaprenyl phosphate alpha-L-Ara4N. Reaction R07662.

dTDP-D-Fuc4NAc biosynthesis, Glc-1P => dTDP-D-Fuc4NAc (module M01025, complete in this genome)
(1) D-Glucose 1-phosphate => dTDP-glucose. dTTP + D-Glucose 1-phosphate <=> Diphosphate + dTDP-glucose (R02328, EC 2.7.7.24). Catalysed by glucose-1-phosphate thymidylyltransferase: BGK56_14595.
(2) dTDP-glucose => dTDP-4-oxo-6-deoxy-D-glucose. dTDP-glucose <=> dTDP-4-oxo-6-deoxy-D-glucose + H2O (R06513, EC 4.2.1.46). Catalysed by dTDP-glucose 4,6-dehydratase: BGK56_14590.
(3) dTDP-4-oxo-6-deoxy-D-glucose => dTDP-4-amino-4,6-dideoxy-D-galactose. dTDP-4-amino-4,6-dideoxy-D-galactose + 2-Oxoglutarate <=> dTDP-4-oxo-6-deoxy-D-glucose + L-Glutamate (R04438, EC 2.6.1.59). Catalysed by dTDP-4-amino-4,6-dideoxygalactose transaminase: BGK56_14605.
(4) dTDP-4-amino-4,6-dideoxy-D-galactose => dTDP-4-acetamido-4,6-dideoxy-alpha-D-galactose. Acetyl-CoA + dTDP-4-amino-4,6-dideoxy-D-galactose <=> CoA + dTDP-4-acetamido-4,6-dideoxy-alpha-D-galactose (R10142, EC 2.3.1.210). Catalysed by dTDP-4-amino-4,6-dideoxy-D-galactose acyltransferase: BGK56_14600.

UDP-Glc biosynthesis, Glc => UDP-Glc (module M00549, complete in this genome)
(1) alpha-D-Glucose => alpha-D-Glucose 6-phosphate. Polyphosphate + alpha-D-Glucose <=> Polyphosphate + alpha-D-Glucose 6-phosphate (R02189, EC 2.7.1.63). Catalysed by polyphosphate glucokinase: BGK56_12630.
(2) alpha-D-Glucose 6-phosphate => D-Glucose 1-phosphate. D-Glucose 1-phosphate <=> alpha-D-Glucose 6-phosphate (R00959, EC 5.4.2.2). Catalysed by phosphoglucomutase: BGK56_19445.
(3) D-Glucose 1-phosphate => UDP-glucose. UTP + D-Glucose 1-phosphate <=> Diphosphate + UDP-glucose (R00289, EC 2.7.7.9). Catalysed by UTP--glucose-1-phosphate uridylyltransferase: BGK56_03620, BGK56_09550.

UDP-Gal biosynthesis, Gal => UDP-Gal (module M00554, complete in this genome)
(1) alpha-D-Galactose => alpha-D-Galactose 1-phosphate. ATP + alpha-D-Galactose <=> ADP + alpha-D-Galactose 1-phosphate (R01092, EC 2.7.1.6). Catalysed by galactokinase: BGK56_06720.
(2) alpha-D-Galactose 1-phosphate => UDP-alpha-D-galactose. UDP-glucose + alpha-D-Galactose 1-phosphate <=> D-Glucose 1-phosphate + UDP-alpha-D-galactose (R00955, EC 2.7.7.12). Catalysed by UDPglucose--hexose-1-phosphate uridylyltransferase: BGK56_06725.

UDP-ManNAcA biosynthesis, UDP-GlcNAc => UDP-ManNAcA (module M01014, complete in this genome)
(1) UDP-N-acetyl-alpha-D-glucosamine <=> UDP-N-acetyl-D-mannosamine (R00420, EC 5.1.3.14). Catalysed by UDP-N-acetylglucosamine 2-epimerase (non-hydrolysing): BGK56_14580.
(2) UDP-N-acetyl-D-mannosamine => UDP-N-acetyl-D-mannosaminouronate. UDP-N-acetyl-D-mannosamine + 2 NAD+ + H2O <=> UDP-N-acetyl-D-mannosaminouronate + 2 NADH + 2 H+ (R03317, EC 1.1.1.336). Catalysed by UDP-N-acetyl-D-mannosaminuronic acid dehydrogenase: wecC (BGK56_14585).

GDP-DDmanHep biosynthesis, sedoheptulose-7P => GDP-DDmanHep (module M01028, partly present)
(1) Sedoheptulose 7-phosphate <=> D-glycero-alpha-D-manno-Heptose 7-phosphate (R09769, EC 5.3.1.28). Catalysed by D-sedoheptulose 7-phosphate isomerase: BGK56_08830.
(2) D-glycero-alpha-D-manno-Heptose 7-phosphate => D-glycero-alpha-D-manno-Heptose 1,7-bisphosphate. Reaction R09770.
(3) D-glycero-alpha-D-manno-Heptose 1,7-bisphosphate => D-glycero-alpha-D-manno-Heptose 1-phosphate. D-glycero-alpha-D-manno-Heptose 1,7-bisphosphate + H2O <=> D-glycero-alpha-D-manno-Heptose 1-phosphate + Orthophosphate (R09771, EC 3.1.3.83). Catalysed by D-glycero-D-manno-heptose 1,7-bisphosphate phosphatase: BGK56_17985.
(4) D-glycero-alpha-D-manno-Heptose 1-phosphate => GDP-D-glycero-alpha-D-manno-heptose. Reaction R09772.

Further reactions
D-Fructose 6-phosphate <=> D-Mannose 6-phosphate. D-Mannose 6-phosphate <=> D-Fructose 6-phosphate (R00772, EC 5.3.1.8). Catalysed by mannose-6-phosphate isomerase: BGK56_03310.
1,6-Anhydro-N-acetyl-beta-muramate => N-Acetylmuramic acid 6-phosphate. ATP + 1,6-Anhydro-N-acetyl-beta-muramate + H2O <=> ADP + N-Acetylmuramic acid 6-phosphate (R12755, EC 2.7.1.170). Catalysed by anhydro-N-acetylmuramic acid kinase: BGK56_01675.
UDP-glucuronate <=> UDP-D-galacturonate (R01385, EC 5.1.3.6). Catalysed by UDP-glucuronate 4-epimerase: BGK56_13605, BGK56_13855.
UDP-glucose <=> UDP-alpha-D-galactose (R00291, EC 5.1.3.2). Catalysed by UDP-glucose 4-epimerase: BGK56_06730, BGK56_13825.
D-Glucose 1-phosphate => ADP-glucose. ATP + D-Glucose 1-phosphate <=> Diphosphate + ADP-glucose (R00948, EC 2.7.7.27). Catalysed by glucose-1-phosphate adenylyltransferase: BGK56_07425.
alpha-D-Glucose 6-phosphate <=> D-Fructose 6-phosphate (R13199, EC 5.3.1.9). Catalysed by glucose-6-phosphate isomerase: BGK56_11430.
D-Fructose => D-Fructose 6-phosphate. ATP + D-Fructose <=> ADP + D-Fructose 6-phosphate (R00760, EC 2.7.1.4). Catalysed by fructokinase: BGK56_08180, BGK56_10095, BGK56_21250.

Modules complete in this genome
CMP-KDO biosynthesis, ribulose-5P => CMP-KDO (M00063)
ADP-LDmanHep biosynthesis, sedoheptulose-7P => ADP-LDmanHep (M00064)
UDP-Glc biosynthesis, Glc => UDP-Glc (M00549)
Und-P-alpha-L-Ara4N biosynthesis, UDP-Glc => UDP-L-Ara4FN => Und-P-alpha-L-Ara4N (M00761)
UDP-Gal biosynthesis, Gal => UDP-Gal (M00554)
UDP-GlcNAc biosynthesis, prokaryotes, Fru-6P => UDP-GlcNAc (M00909)
UDP-MurNAc biosynthesis, Fru-6P => UDP-MurNAc (M00995)
UDP-GlcA/GalA biosynthesis, UDP-Glc => UDP-GlcA => UDP-GalA (M00999)
UDP-ManNAcA biosynthesis, UDP-GlcNAc => UDP-ManNAcA (M01014)
dTDP-D-Fuc4NAc biosynthesis, Glc-1P => dTDP-D-Fuc4NAc (M01025)
